chlorosalicylate degradation in an organism or community that the file does not name
Subsystem of GCA_042849935.1 (dienerlab/2026_strain_course), a genome-scale metabolic model of an organism or community that the file does not name. It holds 3 reactions and 2 genes.

1. 3-oxoadipate:NAD+ oxidoreductase (rxn02141_c0), EC 1.3.1.32
   H+ + NADH + Maleylacetate -> NAD + 3-Oxoadipate  (cytosol)
   Genes: BAABZL010000001_1_3735 or BAABZL010000001_1_5798
   KEGG R02988; MetaNetX MNXR107871

2. 3-oxoadipate:NADP+ oxidoreductase (rxn02142_c0), EC 1.3.1.32
   H+ + NADPH + Maleylacetate -> NADP + 3-Oxoadipate  (cytosol)
   Genes: BAABZL010000001_1_3735 or BAABZL010000001_1_5798
   KEGG R02989; MetaNetX MNXR107872

3. maleylacetate reductase (rxn16086_c0), EC 1.3.1.32
   H+ + NADH + 5-Methylmaleylacetate -> NAD + 2-Methyl-3-oxoadipate  (cytosol)
   Genes: BAABZL010000001_1_3735 or BAABZL010000001_1_5798

Genes: BAABZL010000001_1_3735, BAABZL010000001_1_5798